The Consensus Genome-Scale Metabolic Model of Yeast (hongzhonglu/digital_cell_course): Transport [ce, erm]
Organism: Saccharomyces cerevisiae S288C
44 reactions.

reaction | equation | compartment | EC | gene rule | PMID
r_3869: 1-phosphatidyl-1D-myo-inositol (1-16:0, 2-16:1) transport, ER membrane-cell envelope | 1-phosphatidyl-1D-myo-inositol (1-16:0, 2-16:1) [endoplasmic reticulum membrane] <=> 1-phosphatidyl-1D-myo-inositol (1-16:0, 2-16:1) [cell envelope] | several | - | - | -
r_3870: 1-phosphatidyl-1D-myo-inositol (1-16:1, 2-16:1) transport, ER membrane-cell envelope | 1-phosphatidyl-1D-myo-inositol (1-16:1, 2-16:1) [endoplasmic reticulum membrane] <=> 1-phosphatidyl-1D-myo-inositol (1-16:1, 2-16:1) [cell envelope] | several | - | - | -
r_3871: 1-phosphatidyl-1D-myo-inositol (1-18:0, 2-16:1) transport, ER membrane-cell envelope | 1-phosphatidyl-1D-myo-inositol (1-18:0, 2-16:1) [endoplasmic reticulum membrane] <=> 1-phosphatidyl-1D-myo-inositol (1-18:0, 2-16:1) [cell envelope] | several | - | - | -
r_3872: 1-phosphatidyl-1D-myo-inositol (1-18:1, 2-16:1) transport, ER membrane-cell envelope | 1-phosphatidyl-1D-myo-inositol (1-18:1, 2-16:1) [endoplasmic reticulum membrane] <=> 1-phosphatidyl-1D-myo-inositol (1-18:1, 2-16:1) [cell envelope] | several | - | - | -
r_3873: 1-phosphatidyl-1D-myo-inositol (1-16:0, 2-18:1) transport, ER membrane-cell envelope | 1-phosphatidyl-1D-myo-inositol (1-16:0, 2-18:1) [endoplasmic reticulum membrane] <=> 1-phosphatidyl-1D-myo-inositol (1-16:0, 2-18:1) [cell envelope] | several | - | - | -
r_3874: 1-phosphatidyl-1D-myo-inositol (1-16:1, 2-18:1) transport, ER membrane-cell envelope | 1-phosphatidyl-1D-myo-inositol (1-16:1, 2-18:1) [endoplasmic reticulum membrane] <=> 1-phosphatidyl-1D-myo-inositol (1-16:1, 2-18:1) [cell envelope] | several | - | - | -
r_3875: 1-phosphatidyl-1D-myo-inositol (1-18:0, 2-18:1) transport, ER membrane-cell envelope | 1-phosphatidyl-1D-myo-inositol (1-18:0, 2-18:1) [endoplasmic reticulum membrane] <=> 1-phosphatidyl-1D-myo-inositol (1-18:0, 2-18:1) [cell envelope] | several | - | - | -
r_3876: 1-phosphatidyl-1D-myo-inositol (1-18:1, 2-18:1) transport, ER membrane-cell envelope | 1-phosphatidyl-1D-myo-inositol (1-18:1, 2-18:1) [endoplasmic reticulum membrane] <=> 1-phosphatidyl-1D-myo-inositol (1-18:1, 2-18:1) [cell envelope] | several | - | - | -
r_3877: phosphatidylcholine (1-16:0, 2-16:1) transport, ER membrane-cell envelope | phosphatidylcholine (1-16:0, 2-16:1) [endoplasmic reticulum membrane] <=> phosphatidylcholine (1-16:0, 2-16:1) [cell envelope] | several | - | - | -
r_3878: phosphatidylcholine (1-16:1, 2-16:1) transport, ER membrane-cell envelope | phosphatidylcholine (1-16:1, 2-16:1) [endoplasmic reticulum membrane] <=> phosphatidylcholine (1-16:1, 2-16:1) [cell envelope] | several | - | - | -
r_3879: phosphatidylcholine (1-18:0, 2-16:1) transport, ER membrane-cell envelope | phosphatidylcholine (1-18:0, 2-16:1) [endoplasmic reticulum membrane] <=> phosphatidylcholine (1-18:0, 2-16:1) [cell envelope] | several | - | - | -
r_3880: phosphatidylcholine (1-18:1, 2-16:1) transport, ER membrane-cell envelope | phosphatidylcholine (1-18:1, 2-16:1) [endoplasmic reticulum membrane] <=> phosphatidylcholine (1-18:1, 2-16:1) [cell envelope] | several | - | - | -
r_3881: phosphatidylcholine (1-16:0, 2-18:1) transport, ER membrane-cell envelope | phosphatidylcholine (1-16:0, 2-18:1) [endoplasmic reticulum membrane] <=> phosphatidylcholine (1-16:0, 2-18:1) [cell envelope] | several | - | - | -
r_3882: phosphatidylcholine (1-16:1, 2-18:1) transport, ER membrane-cell envelope | phosphatidylcholine (1-16:1, 2-18:1) [endoplasmic reticulum membrane] <=> phosphatidylcholine (1-16:1, 2-18:1) [cell envelope] | several | - | - | -
r_3883: phosphatidylcholine (1-18:0, 2-18:1) transport, ER membrane-cell envelope | phosphatidylcholine (1-18:0, 2-18:1) [endoplasmic reticulum membrane] <=> phosphatidylcholine (1-18:0, 2-18:1) [cell envelope] | several | - | - | -
r_3884: phosphatidylcholine (1-18:1, 2-18:1) transport, ER membrane-cell envelope | phosphatidylcholine (1-18:1, 2-18:1) [endoplasmic reticulum membrane] <=> phosphatidylcholine (1-18:1, 2-18:1) [cell envelope] | several | - | - | -
r_3901: lignoceric acid transport, cell envelope-ER membrane | lignoceric acid [cell envelope] <=> lignoceric acid [endoplasmic reticulum membrane] | several | - | - | -
r_3902: cerotic acid transport, cell envelope-ER membrane | cerotic acid [cell envelope] <=> cerotic acid [endoplasmic reticulum membrane] | several | - | - | -
r_3903: phosphatidate (1-16:0, 2-16:1) transport, cell envelope-ER membrane | phosphatidate (1-16:0, 2-16:1) [cell envelope] <=> phosphatidate (1-16:0, 2-16:1) [endoplasmic reticulum membrane] | several | - | - | -
r_3904: phosphatidate (1-16:1, 2-16:1) transport, cell envelope-ER membrane | phosphatidate (1-16:1, 2-16:1) [cell envelope] <=> phosphatidate (1-16:1, 2-16:1) [endoplasmic reticulum membrane] | several | - | - | -
r_3905: phosphatidate (1-18:0, 2-16:1) transport, cell envelope-ER membrane | phosphatidate (1-18:0, 2-16:1) [cell envelope] <=> phosphatidate (1-18:0, 2-16:1) [endoplasmic reticulum membrane] | several | - | - | -
r_3906: phosphatidate (1-18:1, 2-16:1) transport, cell envelope-ER membrane | phosphatidate (1-18:1, 2-16:1) [cell envelope] <=> phosphatidate (1-18:1, 2-16:1) [endoplasmic reticulum membrane] | several | - | - | -
r_3907: phosphatidate (1-16:0, 2-18:1) transport, cell envelope-ER membrane | phosphatidate (1-16:0, 2-18:1) [cell envelope] <=> phosphatidate (1-16:0, 2-18:1) [endoplasmic reticulum membrane] | several | - | - | -
r_3908: phosphatidate (1-16:1, 2-18:1) transport, cell envelope-ER membrane | phosphatidate (1-16:1, 2-18:1) [cell envelope] <=> phosphatidate (1-16:1, 2-18:1) [endoplasmic reticulum membrane] | several | - | - | -
r_3909: phosphatidate (1-18:0, 2-18:1) transport, cell envelope-ER membrane | phosphatidate (1-18:0, 2-18:1) [cell envelope] <=> phosphatidate (1-18:0, 2-18:1) [endoplasmic reticulum membrane] | several | - | - | -
r_3910: phosphatidate (1-18:1, 2-18:1) transport, cell envelope-ER membrane | phosphatidate (1-18:1, 2-18:1) [cell envelope] <=> phosphatidate (1-18:1, 2-18:1) [endoplasmic reticulum membrane] | several | - | - | -
r_3911: 1-phosphatidyl-1D-myo-inositol 4-phosphate (1-16:0, 2-16:1) transport, cell envelope-ER membrane | 1-phosphatidyl-1D-myo-inositol 4-phosphate (1-16:0, 2-16:1) [cell envelope] <=> 1-phosphatidyl-1D-myo-inositol 4-phosphate (1-16:0, 2-16:1) [endoplasmic reticulum membrane] | several | - | - | -
r_3912: 1-phosphatidyl-1D-myo-inositol 4-phosphate (1-16:1, 2-16:1) transport, cell envelope-ER membrane | 1-phosphatidyl-1D-myo-inositol 4-phosphate (1-16:1, 2-16:1) [cell envelope] <=> 1-phosphatidyl-1D-myo-inositol 4-phosphate (1-16:1, 2-16:1) [endoplasmic reticulum membrane] | several | - | - | -
r_3913: 1-phosphatidyl-1D-myo-inositol 4-phosphate (1-18:0, 2-16:1) transport, cell envelope-ER membrane | 1-phosphatidyl-1D-myo-inositol 4-phosphate (1-18:0, 2-16:1) [cell envelope] <=> 1-phosphatidyl-1D-myo-inositol 4-phosphate (1-18:0, 2-16:1) [endoplasmic reticulum membrane] | several | - | - | -
r_3914: 1-phosphatidyl-1D-myo-inositol 4-phosphate (1-18:1, 2-16:1) transport, cell envelope-ER membrane | 1-phosphatidyl-1D-myo-inositol 4-phosphate (1-18:1, 2-16:1) [cell envelope] <=> 1-phosphatidyl-1D-myo-inositol 4-phosphate (1-18:1, 2-16:1) [endoplasmic reticulum membrane] | several | - | - | -
r_3915: 1-phosphatidyl-1D-myo-inositol 4-phosphate (1-16:0, 2-18:1) transport, cell envelope-ER membrane | 1-phosphatidyl-1D-myo-inositol 4-phosphate (1-16:0, 2-18:1) [cell envelope] <=> 1-phosphatidyl-1D-myo-inositol 4-phosphate (1-16:0, 2-18:1) [endoplasmic reticulum membrane] | several | - | - | -
r_3916: 1-phosphatidyl-1D-myo-inositol 4-phosphate (1-16:1, 2-18:1) transport, cell envelope-ER membrane | 1-phosphatidyl-1D-myo-inositol 4-phosphate (1-16:1, 2-18:1) [cell envelope] <=> 1-phosphatidyl-1D-myo-inositol 4-phosphate (1-16:1, 2-18:1) [endoplasmic reticulum membrane] | several | - | - | -
r_3917: 1-phosphatidyl-1D-myo-inositol 4-phosphate (1-18:0, 2-18:1) transport, cell envelope-ER membrane | 1-phosphatidyl-1D-myo-inositol 4-phosphate (1-18:0, 2-18:1) [cell envelope] <=> 1-phosphatidyl-1D-myo-inositol 4-phosphate (1-18:0, 2-18:1) [endoplasmic reticulum membrane] | several | - | - | -
r_3918: 1-phosphatidyl-1D-myo-inositol 4-phosphate (1-18:1, 2-18:1) transport, cell envelope-ER membrane | 1-phosphatidyl-1D-myo-inositol 4-phosphate (1-18:1, 2-18:1) [cell envelope] <=> 1-phosphatidyl-1D-myo-inositol 4-phosphate (1-18:1, 2-18:1) [endoplasmic reticulum membrane] | several | - | - | -
r_3919: 1-phosphatidyl-1D-myo-inositol 4,5-bisphosphate (1-16:0, 2-16:1) transport, cell envelope-ER membrane | 1-phosphatidyl-1D-myo-inositol 4,5-bisphosphate (1-16:0, 2-16:1) [cell envelope] <=> 1-phosphatidyl-1D-myo-inositol 4,5-bisphosphate (1-16:0, 2-16:1) [endoplasmic reticulum membrane] | several | - | - | -
r_3920: 1-phosphatidyl-1D-myo-inositol 4,5-bisphosphate (1-16:1, 2-16:1) transport, cell envelope-ER membrane | 1-phosphatidyl-1D-myo-inositol 4,5-bisphosphate (1-16:1, 2-16:1) [cell envelope] <=> 1-phosphatidyl-1D-myo-inositol 4,5-bisphosphate (1-16:1, 2-16:1) [endoplasmic reticulum membrane] | several | - | - | -
r_3921: 1-phosphatidyl-1D-myo-inositol 4,5-bisphosphate (1-18:0, 2-16:1) transport, cell envelope-ER membrane | 1-phosphatidyl-1D-myo-inositol 4,5-bisphosphate (1-18:0, 2-16:1) [cell envelope] <=> 1-phosphatidyl-1D-myo-inositol 4,5-bisphosphate (1-18:0, 2-16:1) [endoplasmic reticulum membrane] | several | - | - | -
r_3922: 1-phosphatidyl-1D-myo-inositol 4,5-bisphosphate (1-18:1, 2-16:1) transport, cell envelope-ER membrane | 1-phosphatidyl-1D-myo-inositol 4,5-bisphosphate (1-18:1, 2-16:1) [cell envelope] <=> 1-phosphatidyl-1D-myo-inositol 4,5-bisphosphate (1-18:1, 2-16:1) [endoplasmic reticulum membrane] | several | - | - | -
r_3923: 1-phosphatidyl-1D-myo-inositol 4,5-bisphosphate (1-16:0, 2-18:1) transport, cell envelope-ER membrane | 1-phosphatidyl-1D-myo-inositol 4,5-bisphosphate (1-16:0, 2-18:1) [cell envelope] <=> 1-phosphatidyl-1D-myo-inositol 4,5-bisphosphate (1-16:0, 2-18:1) [endoplasmic reticulum membrane] | several | - | - | -
r_3924: 1-phosphatidyl-1D-myo-inositol 4,5-bisphosphate (1-16:1, 2-18:1) transport, cell envelope-ER membrane | 1-phosphatidyl-1D-myo-inositol 4,5-bisphosphate (1-16:1, 2-18:1) [cell envelope] <=> 1-phosphatidyl-1D-myo-inositol 4,5-bisphosphate (1-16:1, 2-18:1) [endoplasmic reticulum membrane] | several | - | - | -
r_3925: 1-phosphatidyl-1D-myo-inositol 4,5-bisphosphate (1-18:0, 2-18:1) transport, cell envelope-ER membrane | 1-phosphatidyl-1D-myo-inositol 4,5-bisphosphate (1-18:0, 2-18:1) [cell envelope] <=> 1-phosphatidyl-1D-myo-inositol 4,5-bisphosphate (1-18:0, 2-18:1) [endoplasmic reticulum membrane] | several | - | - | -
r_3926: 1-phosphatidyl-1D-myo-inositol 4,5-bisphosphate (1-18:1, 2-18:1) transport, cell envelope-ER membrane | 1-phosphatidyl-1D-myo-inositol 4,5-bisphosphate (1-18:1, 2-18:1) [cell envelope] <=> 1-phosphatidyl-1D-myo-inositol 4,5-bisphosphate (1-18:1, 2-18:1) [endoplasmic reticulum membrane] | several | - | - | -
r_3927: zymosteryl palmitoleate transport, ER membrane-cell envelope | zymosteryl palmitoleate [endoplasmic reticulum membrane] <=> zymosteryl palmitoleate [cell envelope] | several | - | - | -
r_3928: zymosteryl oleate transport, ER membrane-cell envelope | zymosteryl oleate [endoplasmic reticulum membrane] <=> zymosteryl oleate [cell envelope] | several | - | - | -